Fatty Acid Biosynthesis (SMP0450639)

Organism: Bacteroides salyersiae WAL 10018 = DSM 18765 = JCM 12988
Category: Metabolite Pathway / Metabolic
Propagated by homology from SMP0000919

Description
The fatty acid biosynthesis starts from acetyl-CoA reacting either with a holo-[acp] through a 3-oxoacyl-[acp] synthase 3 resulting in an acetyl-[acp] or react with hydrogen carbonate through an ATP driven acetyl-CoA carboxylase resulting in a malonyl-CoA. Malonyl-CoA reacts with a holo-acp] through a malonyl-CoA-ACP transacylase resulting in a malonyl-[acp]. This compound can react with a KASI protein resulting in an acetyl-[acp]. A malonyl-[acp] can also react with an acetyl-[acp] through KASI and KASII or with acetyl-CoA through a beta-ketoacyl-ACP synthase to produce an acetoacetyl-[acp]. An acetoacetyl-[acp] is also known as a 3-oxoacyl-[acp]. A 3-oxoacyl-[acp] is reduced through a NDPH mediated 3-oxoacyl-[acp] reductase resulting in a (3R)-3-hydroxyacyl-[acp] (R3 hydroxydecanoyl-[acp]) which can either join the fatty acid metabolism, be dehydrated by an 3R-hydroxymyristoyl-[acp] dehydratase to produce a trans-2-enoyl-[acp] or be dehydrated by a hydroxydecanoyl-[acp] to produce a trans-delta2 decenoyl-[acp]. Trans-2-enoyl-[acp] is reduced by a NADH driven enoyl-[acp] reductase resulting in a 2,3,4-saturated fatty acyl-[acp]. This product then reacts with malonyl-[acp] through KASI and KASII resulting in a holo-acyl carrier protein and a 3- oxoacyl-[acp]. Trans-delta2 decenoyl-[acp] reacts with a 3-hydroxydecanoyl-[acp] dehydrase producing a cis-delta 3-decenoyl-ACP. This product then reacts with KASI to produce a 3-oxo-cis-delta5-dodecenoyl-[acp], which in turn is reduced by a NADPH driven 3-oxoacyl-[acp] resulting in a 3R-hydroxy cis delta5-dodecenoyl-acp. This product is dehydrated by a (3R)-hydroxymyristoyl-[acp] dehydratase resulting in a trans-delta 3- cis-delta 5-dodecenoyl-[acp] which in turn is reduced by a NADH driven enoyl-[acp] reductase resulting in a cis-delta5-dodecenoyl-acp which becomes a metabolite of fatty acid metabolism